Sulfur metabolism in Amycolicicoccus subflavus (strain DSM 45089 / DQS3-9A1)
Subsystem of Path2Models BMID000000141619, a genome-scale metabolic model of Amycolicicoccus subflavus (strain DSM 45089 / DQS3-9A1). It holds 15 reactions and 22 genes.
The model assigns no subsystems; reactions are grouped by the KEGG pathway of their KEGG reaction, so a group may be only a fragment of its pathway. Arrows are two-way because the pipeline did not curate directions.

1. O3-acetyl-L-serine:hydrogen-sulfide 2-amino-2-carboxyethyltransferase, EC 2.5.1.47, 2.5.1.49, 2.5.1.65, 4.2.99.8
   acetate + L-cysteine zwitterion <=> O-acetyl-L-serine zwitterion + hydrogen sulfide  (intracellular)
   Genes: AS9A_0369 or AS9A_4165 or MetaCyc_GH9R_378_MONOMER or MetaCyc_GH9R_4204_MONOMER
   KEGG R00897

2. acetyl-CoA:L-serine O-acetyltransferase, EC 2.3.1.30
   CoA + O-acetyl-L-serine zwitterion <=> acetyl-CoA(4-) + L-serine  (intracellular)
   KEGG R00586

3. O4-succinyl-L-homoserine:hydrogen sulfide S-(3-amino-3-carboxypropyl)transferase, EC 2.5.1.-, 2.5.1.48, 4.2.99.9
   O-succinyl-L-homoserinate(1-) + hydrogen sulfide <=> homocysteine zwitterion + succinate(2-)  (intracellular)
   Genes: AS9A_0528 or AS9A_3425 or MetaCyc_GH9R_539_MONOMER
   KEGG R01288

4. Taurine, 2-oxoglutarate:O2 oxidoreductase (sulfite-forming), EC 1.14.11.17
   CO(2) + ammonioacetaldehyde + succinate(2-) + HSO(3)(-) <=> 2-oxoglutarate + taurine + dioxygen  (intracellular)
   Genes: AS9A_3888 or MetaCyc_GH9R_3928_MONOMER
   KEGG R05320

5. alkanesulfonate, reduced-FMN:oxygen oxidoreductase, EC 1.14.14.5
   2 H(+) + H2O + aldehyde + flavin mononucleotide + HSO(3)(-) <=> FMNH2 + dioxygen + an alkanesulfonate  (intracellular)
   Genes: MetaCyc_GH9R_3951_MONOMER or MetaCyc_GH9R_3953_MONOMER
   KEGG R07210

6. methanesulfonate,NADH:oxygen oxidoreductase, EC 1.14.13.111
   H2O + formaldehyde + NAD(+) + HSO(3)(-) <=> H(+) + NADH(2-) + methanesulfonate + dioxygen  (intracellular)
   Genes: MetaCyc_GH9R_3951_MONOMER or MetaCyc_GH9R_3953_MONOMER
   KEGG R09513

7. Hydrogen-sulfide:ferredoxin oxidoreductase, EC 1.8.7.1
   8 H(+) + 3 reduced ferredoxin + HSO(3)(-) <=> 3 oxidized ferredoxin + 3 H2O + hydrogen sulfide  (intracellular)
   Genes: AS9A_1191 or MetaCyc_GH9R_1213_MONOMER or MetaCyc_GH9R_3078_MONOMER
   KEGG R00859

8. hydrogen-sulfide:NADP+ oxidoreductase, EC 1.8.1.2, 1.8.2.2
   3 H2O + 3 NADP(+) + hydrogen sulfide <=> 3 H(+) + 3 NADPH + HSO(3)(-)  (intracellular)
   Genes: AS9A_1191 or MetaCyc_GH9R_1213_MONOMER or MetaCyc_GH9R_3078_MONOMER
   KEGG R00858

9. adenosine 3',5'-bisphosphate,sulfite:oxidized-thioredoxin oxidoreductase (3'-phosphoadenosine-5'-phosphosulfate -forming), EC 1.8.4.8
   H(+) + thioredoxin disulfide + adenosine 3',5'-bisphosphate + HSO(3)(-) <=> thioredoxin + 3'-phosphoadenosine-5'-phosphosulfate  (intracellular)
   Genes: AS9A_1189 or MetaCyc_GH9R_1211_MONOMER or MetaCyc_GH9R_1213_MONOMER or MetaCyc_GH9R_2862_MONOMER or MetaCyc_GH9R_3078_MONOMER
   KEGG R02021

10. ATP:adenylylsulfate 3'-phosphotransferase, EC 2.7.1.25
   H(+) + 3'-phosphoadenosine-5'-phosphosulfate + ADP <=> adenosine 5'-phosphosulfate + ATP  (intracellular)
   Genes: MetaCyc_GH9R_1209_MONOMER
   KEGG R00509

11. ATP:sulfate adenylyltransferase, EC 2.7.7.4
   H(+) + ATP + sulfate <=> diphosphate(3-) + adenosine 5'-phosphosulfate  (intracellular)
   Genes: AS9A_1187 or AS9A_1188 or MetaCyc_GH9R_1209_MONOMER or MetaCyc_GH9R_1210_MONOMER
   KEGG R00529

12. ADP:sulfate adenylyltransferase, EC 2.7.7.5
   H(+) + sulfate + ADP <=> adenosine 5'-phosphosulfate + phosphate  (intracellular)
   Genes: AS9A_1187 or AS9A_1188
   KEGG R00530

13. Adenylylsulfate sulfohydrolase, EC 3.6.2.1
   H2O + adenosine 5'-phosphosulfate <=> 2 H(+) + AMP + sulfate  (intracellular)
   Genes: AS9A_1187 or AS9A_1188
   KEGG R00531

14. hydrogen-sulfide:acceptor oxidoreductase, EC 1.8.99.1
   3 H2O + hydrogen sulfide + an oxidized electron acceptor <=> 6 H(+) + AH2 + HSO(3)(-)  (intracellular)
   Genes: AS9A_1191 or MetaCyc_GH9R_1213_MONOMER or MetaCyc_GH9R_3078_MONOMER
   KEGG R00861

15. thiosulfate:cyanide sulfurtranserase, EC 2.8.1.1
   H(+) + hydrogen cyanide + trioxidosulfanidosulfate(1-) <=> H(+) + isothiocyanic acid + HSO(3)(-)  (intracellular)
   Genes: MetaCyc_GH9R_756_MONOMER
   KEGG R01931